One subsystem of S93_minglc_871_04-11-2021 (andreas-wagner-uzh/community-assembly-2022), a genome-scale metabolic model of an organism or community that the file does not name: 775 reactions (part 1 of 3).
The model file names no subsystems; reactions are grouped by the subsystem or pathway that their identifiers have in BiGG, VMH, KEGG or MetaCyc, so a group may be only a fragment of its pathway.

reaction | equation | compartment | EC | gene rule | PMID
ijo1366_T_ECOLI_1392_14GLUCANtexi | 14glucan [extracellular space] -> 14glucan [periplasm] | several | - | - | -
ijo1366_T_ECOLI_1393_14GLUCANabcpp | 14glucan [periplasm] + H2O [cytosol] + ATP [cytosol] -> 1,4-alpha-D-glucan [cytosol] + ADP [cytosol] + Phosphate [cytosol] + H+ [cytosol] | several | - | - | -
ijo1366_T_ECOLI_2034_SULFACtex | sulfac [extracellular space] <-> sulfac [periplasm] | several | - | - | -
ijo1366_T_ECOLI_1633_SULFACabcpp | H2O [cytosol] + ATP [cytosol] + sulfac [periplasm] -> ADP [cytosol] + Phosphate [cytosol] + H+ [cytosol] + Sulfoacetate [cytosol] | several | - | - | -
ECOLI_1464_ACOLIPAtex_nottransport | acolipa [periplasm] -> acolipa [extracellular space] | several | - | - | -
ijo1366_T_ECOLI_1935_MALDtex | D-Malate [extracellular space] <-> D-Malate [periplasm] | several | - | - | -
ijo1366_T_ECOLI_1367_MALDt2_2pp | 2 H+ [periplasm] + D-Malate [periplasm] -> 2 H+ [cytosol] + mal-D [cytosol] | several | - | - | -
ijo1366_T_ECOLI_1818_GLYCAtex | Glycerate [extracellular space] <-> Glycerate [periplasm] | several | - | - | -
ijo1366_T_ECOLI_1819_GLYCAt2rpp | H+ [periplasm] + Glycerate [periplasm] <-> H+ [cytosol] + glyc-R [cytosol] | several | - | - | -
ijo1366_T_ECOLI_1544_CTBTabcpp | H2O [cytosol] + ATP [cytosol] + 4-(Trimethylammonio)but-2-enoate [periplasm] -> ADP [cytosol] + Phosphate [cytosol] + H+ [cytosol] + 4-(Trimethylammonio)but-2-enoate [cytosol] | several | - | - | -
ijo1366_T_ECOLI_1677_CTBTt2rpp | H+ [periplasm] + 4-(Trimethylammonio)but-2-enoate [periplasm] <-> H+ [cytosol] + 4-(Trimethylammonio)but-2-enoate [cytosol] | several | - | - | -
ijo1366_T_ECOLI_1603_PA181abcpp | H2O [cytosol] + ATP [cytosol] + 1,2-dioctadec-11-enoyl-sn-glycerol 3-phosphate [cytosol] -> ADP [cytosol] + Phosphate [cytosol] + H+ [cytosol] + pa181 [periplasm] | several | - | - | -
ijo1366_T_ECOLI_1693_DAMPtex | dAMP [extracellular space] <-> dAMP [periplasm] | several | - | - | -
ijo1366_T_ECOLI_1997_ORNtex | 2,5-Diaminopentanoate [extracellular space] <-> 2,5-Diaminopentanoate [periplasm] | several | - | - | -
ijo1366_T_ECOLI_1596_ORNabcpp | H2O [cytosol] + ATP [cytosol] + 2,5-Diaminopentanoate [periplasm] -> ADP [cytosol] + Phosphate [cytosol] + H+ [cytosol] + orn [cytosol] | several | - | - | -
ijo1366_T_ECOLI_1996_PTRCORNt7pp | ptrc [periplasm] + orn [cytosol] <-> Putrescine [cytosol] + 2,5-Diaminopentanoate [periplasm] | several | - | - | -
ijo1366_T_ECOLI_1510_ARGORNt7pp | arg-L [periplasm] + orn [cytosol] <-> L-Arginine [cytosol] + 2,5-Diaminopentanoate [periplasm] | several | - | - | -
ijo1366_T_ECOLI_1507_ARGt3pp | L-Arginine [cytosol] + H+ [periplasm] -> arg-L [periplasm] + H+ [cytosol] | several | - | - | -
ijo1366_T_ECOLI_1508_ARGtex | arg-L [extracellular space] <-> arg-L [periplasm] | several | - | - | -
ijo1366_T_ECOLI_1509_ARGabcpp | H2O [cytosol] + ATP [cytosol] + arg-L [periplasm] -> ADP [cytosol] + Phosphate [cytosol] + L-Arginine [cytosol] + H+ [cytosol] | several | - | - | -
ijo1366_T_ECOLI_1476_ARGAGMt7pp | arg-L [periplasm] + agm [cytosol] <-> L-Arginine [cytosol] + agm [periplasm] | several | - | - | -
ijo1366_T_ECOLI_1477_AGMtex | agm [extracellular space] <-> agm [periplasm] | several | - | - | -
ijo1366_T_ECOLI_1763_FUMtex | Fumarate [extracellular space] <-> Fumarate [periplasm] | several | - | - | -
ijo1366_T_ECOLI_1764_FUMt2_2pp | 2 H+ [periplasm] + Fumarate [periplasm] -> 2 H+ [cytosol] + fum [cytosol] | several | - | - | -
T_ECOLI_1766_SUCFUMtpp | Succinate [cytosol] + Fumarate [periplasm] <-> succ [periplasm] + fum [cytosol] | several | - | - | -
ijo1366_T_ECOLI_2032_SUCCtex | Succinate [extracellular space] <-> succ [periplasm] | several | - | - | -
ijo1366_T_ECOLI_1373_SUCCt2_2pp | succ [periplasm] + 2 H+ [periplasm] -> Succinate [cytosol] + 2 H+ [cytosol] | several | - | - | -
ijo1366_T_ECOLI_2031_TARTRt7pp | Succinate [cytosol] + tartr-L [periplasm] <-> succ [periplasm] + tartr-L [cytosol] | several | - | - | -
ijo1366_T_ECOLI_1377_SUCCt2_3pp | succ [periplasm] + 3 H+ [periplasm] -> Succinate [cytosol] + 3 H+ [cytosol] | several | - | - | -
ijo1366_T_ECOLI_1879_SUCCt3pp | Succinate [cytosol] + H+ [periplasm] -> succ [periplasm] + H+ [cytosol] | several | - | - | -
ijo1366_T_ECOLI_1658_CITt7pp | Succinate [cytosol] + cit [periplasm] -> succ [periplasm] + Citrate [cytosol] | several | - | - | -
Citrate transport out via proton antiport (periplasm) | H+ [periplasm] + Citrate [cytosol] -> H+ [cytosol] + cit [periplasm] | several | - | - | -
ijo1366_T_ECOLI_1657_CITtex | cit [extracellular space] <-> cit [periplasm] | several | - | - | -
ijo1366_T_ECOLI_1765_FUMt2_3pp | 3 H+ [periplasm] + Fumarate [periplasm] -> 3 H+ [cytosol] + fum [cytosol] | several | - | - | -
ijo1366_T_ECOLI_1940_MALTPTtexi | maltpt [extracellular space] -> maltpt [periplasm] | several | - | - | -
ijo1366_T_ECOLI_1584_MALTPTabcpp | H2O [cytosol] + ATP [cytosol] + maltpt [periplasm] -> ADP [cytosol] + Phosphate [cytosol] + H+ [cytosol] + Maltopentaose [cytosol] | several | - | - | -
ijo1366_T_ECOLI_1410_2AGPE181tipp | 2agpe181 [periplasm] -> 2-Acyl-sn-glycero-3-phosphoethanolamine (n-C18:1) [cytosol] | several | - | - | -
ijo1366_T_ECOLI_1426_2AGPA160tipp | 2hdecg3p [periplasm] -> 2-hexadecanoyl-sn-glycerol 3-phosphate [cytosol] | several | - | - | -
ijo1366_T_ECOLI_2022_SBTtex | Sorbitol [extracellular space] <-> Sorbitol [periplasm] | several | - | - | -
ijo1366_T_ECOLI_2001_SBTptspp | Phosphoenolpyruvate [cytosol] + Sorbitol [periplasm] -> Pyruvate [cytosol] + sbt6p [cytosol] | several | - | - | -
ijo1366_T_ECOLI_1874_PYRt2rpp | pyr [periplasm] + H+ [periplasm] <-> Pyruvate [cytosol] + H+ [cytosol] | several | - | - | -
ijo1366_T_ECOLI_2009_PPALtpp | Propanal [cytosol] <-> Propanal [periplasm] | several | - | - | -
ijo1366_T_ECOLI_2010_PPALtex | ppal [extracellular space] <-> Propanal [periplasm] | several | - | - | -
ijo1366_T_ECOLI_2014_PROGLYtex | progly [extracellular space] <-> progly [periplasm] | several | - | - | -
ijo1366_T_ECOLI_1628_PROGLYabcpp | H2O [cytosol] + ATP [cytosol] + progly [periplasm] -> ADP [cytosol] + Phosphate [cytosol] + H+ [cytosol] + L-Prolinylglycine [cytosol] | several | - | - | -
ijo1366_T_ECOLI_1737_FE3DCITtonex | H+ [periplasm] + fe3dcit [extracellular space] -> H+ [cytosol] + fe3dcit [periplasm] | several | - | - | -
ijo1366_T_ECOLI_1553_FE3DCITabcpp | H2O [cytosol] + ATP [cytosol] + fe3dcit [periplasm] -> ADP [cytosol] + Phosphate [cytosol] + H+ [cytosol] + 2 Citrate [cytosol] + fe3 [cytosol] | several | - | - | -
ijo1366_T_ECOLI_2064_UREAtex | urea [extracellular space] <-> urea [periplasm] | several | - | - | -
ijo1366_T_ECOLI_2065_UREAtpp | urea [periplasm] <-> urea [cytosol] | several | - | - | -
ijo1366_T_ECOLI_1998_OROTtex | orot [extracellular space] <-> orot [periplasm] | several | - | - | -
ijo1366_T_ECOLI_1372_OROTt2_2pp | 2 H+ [periplasm] + orot [periplasm] -> 2 H+ [cytosol] + orot [cytosol] | several | - | - | -
ijo1366_T_ECOLI_1460_ACMUMtex | acmum [extracellular space] -> acmum [periplasm] | several | - | - | -
ijo1366_T_ECOLI_1461_ACMUMptspp | Phosphoenolpyruvate [cytosol] + acmum [periplasm] -> Pyruvate [cytosol] + N-acetylmuramate 6-phosphate [cytosol] | several | - | - | -
ijo1366_T_ECOLI_1929_LCTStex | lcts [extracellular space] <-> LACT [periplasm] | several | - | - | -
ijo1366_T_ECOLI_1853_LCTStpp | H+ [periplasm] + LACT [periplasm] <-> H+ [cytosol] + LACT [cytosol] | several | - | - | -
ijo1366_T_ECOLI_1852_LCTSt3ipp | H+ [periplasm] + LACT [cytosol] -> H+ [cytosol] + LACT [periplasm] | several | - | - | -
ijo1366_T_ECOLI_1903_H2St1pp | H2S [cytosol] -> h2s [periplasm] | several | - | - | -
ijo1366_T_ECOLI_1904_H2Stex | h2s [extracellular space] <-> h2s [periplasm] | several | - | - | -
ijo1366_T_ECOLI_1957_MMETtex | mmet [extracellular space] <-> mmet [periplasm] | several | - | - | -
ijo1366_T_ECOLI_1860_MMETt2pp | H+ [periplasm] + mmet [periplasm] -> H+ [cytosol] + mmet [cytosol] | several | - | - | -
ijo1366_T_ECOLI_1947_MANGLYCtex | manglyc [extracellular space] <-> manglyc [periplasm] | several | - | - | -
ijo1366_T_ECOLI_1948_MANGLYCptspp | Phosphoenolpyruvate [cytosol] + manglyc [periplasm] -> Pyruvate [cytosol] + 2(alpha-D-Mannosyl-6-phosphate)-D-glycerate [cytosol] | several | - | - | -
ijo1366_T_ECOLI_1761_FUCtex | fuc-L [extracellular space] <-> fuc-L [periplasm] | several | - | - | -
ijo1366_T_ECOLI_1762_FUCtpp | H+ [periplasm] + fuc-L [periplasm] <-> H+ [cytosol] + fuc-L [cytosol] | several | - | - | -
ijo1366_T_ECOLI_1800_GLCNtex | glcn [extracellular space] <-> glcn [periplasm] | several | - | - | -
ijo1366_T_ECOLI_1801_GLCNt2rpp | H+ [periplasm] + glcn [periplasm] <-> H+ [cytosol] + glcn [cytosol] | several | - | - | -
ijo1366_T_ECOLI_2033_SUCRtex | sucr [extracellular space] <-> sucr [periplasm] | several | - | - | -
ijo1366_T_ECOLI_2002_SUCptspp | Phosphoenolpyruvate [cytosol] + sucr [periplasm] -> Pyruvate [cytosol] + suc6p [cytosol] | several | - | - | -
ijo1366_T_ECOLI_1543_CRNabcpp | H2O [cytosol] + ATP [cytosol] + crn [periplasm] -> ADP [cytosol] + Phosphate [cytosol] + H+ [cytosol] + crn [cytosol] | several | - | - | -
ijo1366_T_ECOLI_1674_CRNt2rpp | H+ [periplasm] + crn [periplasm] <-> H+ [cytosol] + crn [cytosol] | several | - | - | -
ijo1366_T_ECOLI_2007_PNTOtex | pnto-R [extracellular space] <-> pnto-R [periplasm] | several | - | - | -
ijo1366_T_ECOLI_1969_PNTOt4pp | pnto-R [periplasm] + na1 [periplasm] -> pnto-R [cytosol] + na1 [cytosol] | several | - | - | -
ijo1366_T_ECOLI_1864_NAt3pp | H+ [periplasm] + na1 [cytosol] -> H+ [cytosol] + na1 [periplasm] | several | - | - | -
ijo1366_T_ECOLI_1813_GLYt4pp | gly [periplasm] + na1 [periplasm] -> Glycine [cytosol] + na1 [cytosol] | several | - | - | -
ijo1366_GLYt2pp_copy2 | gly [periplasm] + H+ [periplasm] <-> Glycine [cytosol] + H+ [cytosol] | several | - | - | -
ijo1366_T_ECOLI_1369_NAt3_2pp | 2 H+ [periplasm] + na1 [cytosol] -> 2 H+ [cytosol] + na1 [periplasm] | several | - | - | -
ijo1366_T_ECOLI_1810_GLUt4pp | glu-L [periplasm] + na1 [periplasm] -> L-Glutamate [cytosol] + na1 [cytosol] | several | - | - | -
ijo1366_T_ECOLI_1809_GLUt2rpp | glu-L [periplasm] + H+ [periplasm] <-> L-Glutamate [cytosol] + H+ [cytosol] | several | - | - | -
ijo1366_T_ECOLI_1440_GLUABUTt7pp | glu-L [periplasm] + 4abut [cytosol] <-> L-Glutamate [cytosol] + 4abut [periplasm] | several | - | - | -
ijo1366_T_ECOLI_1442_ABUTt2pp | H+ [periplasm] + 4abut [periplasm] -> H+ [cytosol] + 4abut [cytosol] | several | - | - | -
ijo1366_T_ECOLI_1441_ABUTtex | 4abut [extracellular space] <-> 4abut [periplasm] | several | - | - | -
ijo1366_T_ECOLI_1375_NAt3_1p5pp | 3 H+ [periplasm] + 2 na1 [cytosol] -> 3 H+ [cytosol] + 2 na1 [periplasm] | several | - | - | -
ijo1366_T_ECOLI_1972_SERt4pp | ser-L [periplasm] + na1 [periplasm] -> L-Serine [cytosol] + na1 [cytosol] | several | - | - | -
ijo1366_T_ECOLI_1877_SERt2rpp | ser-L [periplasm] + H+ [periplasm] <-> L-Serine [cytosol] + H+ [cytosol] | several | - | - | -
ijo1366_T_ECOLI_1647_CAt6pp | Ca2+ [cytosol] + na1 [periplasm] <-> ca2 [periplasm] + na1 [cytosol] | several | - | - | -
ijo1366_T_ECOLI_1648_CA2tex | ca2 [extracellular space] <-> ca2 [periplasm] | several | - | - | -
ijo1366_T_ECOLI_1448_ACt4pp | ac [periplasm] + na1 [periplasm] -> Acetate [cytosol] + na1 [cytosol] | several | - | - | -
ijo1366_T_ECOLI_1447_ACt2rpp | ac [periplasm] + H+ [periplasm] <-> Acetate [cytosol] + H+ [cytosol] | several | - | - | -
ijo1366_T_ECOLI_1827_GLYCLTt4pp | glyclt [periplasm] + na1 [periplasm] -> glyclt [cytosol] + na1 [cytosol] | several | - | - | -
ijo1366_T_ECOLI_1826_GLYCLTt2rpp | H+ [periplasm] + glyclt [periplasm] <-> H+ [cytosol] + glyclt [cytosol] | several | - | - | -
ijo1366_T_ECOLI_1971_PROt4pp | pro-L [periplasm] + na1 [periplasm] -> L-Proline [cytosol] + na1 [cytosol] | several | - | - | -
ijo1366_T_ECOLI_1871_PROt2rpp | H+ [periplasm] + pro-L [periplasm] <-> H+ [cytosol] + L-Proline [cytosol] | several | - | - | -
ijo1366_T_ECOLI_1970_PPAt4pp | ppa [periplasm] + na1 [periplasm] -> ppa [cytosol] + na1 [cytosol] | several | - | - | -
ijo1366_T_ECOLI_1973_THRt4pp | thr-L [periplasm] + na1 [periplasm] -> L-Threonine [cytosol] + na1 [cytosol] | several | - | - | -
ijo1366_T_ECOLI_1880_THRt2pp | H+ [periplasm] + L-Threonine [cytosol] -> H+ [cytosol] + thr-L [periplasm] | several | - | - | -
ijo1366_T_ECOLI_1636_THRabcpp | H2O [cytosol] + ATP [cytosol] + thr-L [periplasm] -> ADP [cytosol] + Phosphate [cytosol] + H+ [cytosol] + L-Threonine [cytosol] | several | - | - | -
ijo1366_T_ECOLI_1881_THRt2rpp | H+ [periplasm] + thr-L [periplasm] <-> H+ [cytosol] + L-Threonine [cytosol] | several | - | - | -
ijo1366_T_ECOLI_2039_THRtex | thr-L [extracellular space] <-> thr-L [periplasm] | several | - | - | -
ijo1366_T_ECOLI_1918_INOSTt4pp | inost [periplasm] + na1 [periplasm] -> inost [cytosol] + na1 [cytosol] | several | - | - | -
ijo1366_T_ECOLI_1487_ALAt4pp | L-Alanine [periplasm] + na1 [periplasm] -> L-Alanine [cytosol] + na1 [cytosol] | several | - | - | -
ijo1366_ALAt2pp_copy2 | L-Alanine [periplasm] + H+ [periplasm] <-> L-Alanine [cytosol] + H+ [cytosol] | several | - | - | -
ijo1366_T_ECOLI_1806_GLCUR1Ptex | glcur1p [extracellular space] <-> glcur1p [periplasm] | several | - | - | -
ijo1366_T_ECOLI_1785_GALTtex | galt [extracellular space] <-> galt [periplasm] | several | - | - | -
ijo1366_T_ECOLI_1786_GALTptspp | Phosphoenolpyruvate [cytosol] + galt [periplasm] -> Pyruvate [cytosol] + galt1p [cytosol] | several | - | - | -
ijo1366_T_ECOLI_1772_G3PStex | g3ps [extracellular space] <-> g3ps [periplasm] | several | - | - | -
ijo1366_T_ECOLI_1563_G3PSabcpp | H2O [cytosol] + ATP [cytosol] + g3ps [periplasm] -> ADP [cytosol] + Phosphate [cytosol] + H+ [cytosol] + g3ps [cytosol] | several | - | - | -
T_ECOLI_254_DM_4HBA | 4hba [cytosol] -> 4hba [extracellular space] | several | - | - | -
ijo1366_T_ECOLI_1615_PG161abcpp | H2O [cytosol] + ATP [cytosol] + Phosphatidylglycerol (dihexadec-9-enoyl, n-C16:1) [cytosol] -> ADP [cytosol] + Phosphate [cytosol] + H+ [cytosol] + pg161 [periplasm] | several | - | - | -
ijo1366_T_ECOLI_1457_ACGAM1Ptex | acgam1p [extracellular space] <-> acgam1p [periplasm] | several | - | - | -
ijo1366_T_ECOLI_2074_Zn2tex | zn2 [extracellular space] <-> Zn2+ [periplasm] | several | - | - | -
ijo1366_T_ECOLI_1642_ZNabcpp | H2O [cytosol] + ATP [cytosol] + Zn2+ [periplasm] -> ADP [cytosol] + Phosphate [cytosol] + Zn2+ [cytosol] + H+ [cytosol] | several | - | - | -
ijo1366_T_ECOLI_1896_ZN2t3pp | Zn2+ [cytosol] + H+ [periplasm] -> Zn2+ [periplasm] + H+ [cytosol] | several | - | - | -
ijo1366_T_ECOLI_2075_ZN2tpp | Zn2+ [periplasm] -> Zn2+ [cytosol] | several | - | - | -
ijo1366_T_ECOLI_1641_ZN2abcpp | H2O [cytosol] + ATP [cytosol] + Zn2+ [cytosol] -> ADP [cytosol] + Phosphate [cytosol] + Zn2+ [periplasm] + H+ [cytosol] | several | - | - | -
ijo1366_T_ECOLI_1723_ETHAtex | etha [extracellular space] <-> etha [periplasm] | several | - | - | -
ijo1366_T_ECOLI_1724_ETHAt2pp | H+ [periplasm] + etha [periplasm] -> H+ [cytosol] + etha [cytosol] | several | - | - | -
ijo1366_T_ECOLI_1598_PA140abcpp | H2O [cytosol] + ATP [cytosol] + 1,2-ditetradecanoyl-sn-glycerol 3-phosphate [cytosol] -> ADP [cytosol] + Phosphate [cytosol] + H+ [cytosol] + pa140 [periplasm] | several | - | - | -
ijo1366_T_ECOLI_1414_2AGPG160tipp | 2agpg160 [periplasm] -> 2-Acyl-sn-glycero-3-phosphoglycerol (n-C16:0) [cytosol] | several | - | - | -
ijo1366_T_ECOLI_1455_ACGAtex | acgam [extracellular space] <-> acgam [periplasm] | several | - | - | -
ijo1366_T_ECOLI_1456_ACGAptspp | Phosphoenolpyruvate [cytosol] + acgam [periplasm] -> Pyruvate [cytosol] + acgam6p [cytosol] | several | - | - | -
ijo1366_T_ECOLI_1725_ETHSO3tex | ethso3 [extracellular space] <-> ethso3 [periplasm] | several | - | - | -
ijo1366_T_ECOLI_1550_ETHSO3abcpp | H2O [cytosol] + ATP [cytosol] + ethso3 [periplasm] -> ADP [cytosol] + Phosphate [cytosol] + H+ [cytosol] + Ethanesulfonate [cytosol] | several | - | - | -
ijo1366_T_ECOLI_1750_FORtex | for [extracellular space] <-> for [periplasm] | several | - | - | -
ECOLI_1752_FDH4pp_nottransport | for [periplasm] + 2 H+ [cytosol] + Q [cytosol] -> CO2 [cytosol] + H+ [periplasm] + QH2 [cytosol] | several | - | - | -
ijo1366_ECOLI_1987_NO3R1bpp_nottransport | Nitrate [periplasm] + QH2 [cytosol] -> H2O [periplasm] + Nitrite [periplasm] + Q [cytosol] | several | - | - | -
ijo1366_T_ECOLI_1366_NTRIR4pp | 2 H+ [periplasm] + Nitrite [periplasm] + 3 Menaquinol [cytosol] -> 2 H2O [periplasm] + 3 mql7 [cytosol] + nh4 [periplasm] | several | - | - | -
ijo1366_T_ECOLI_1360_HYD2pp | 2 H+ [cytosol] + H2 [cytosol] + mql7 [cytosol] -> 2 H+ [periplasm] + Menaquinol [cytosol] | several | - | - | -
ijo1366_ECOLI_1709_DMSOR1pp_nottransport | Menaquinol [cytosol] + DMSO [periplasm] -> H2O [periplasm] + Methyl sulfide [periplasm] + mql7 [cytosol] | several | - | - | -
ijo1366_T_ECOLI_1707_DMStex | dms [extracellular space] <-> Methyl sulfide [periplasm] | several | - | - | -
ijo1366_T_ECOLI_1379_NADH17pp | NADH [cytosol] + 4 H+ [cytosol] + mql7 [cytosol] -> NAD [cytosol] + 3 H+ [periplasm] + Menaquinol [cytosol] | several | - | - | -
ijo1366_ECOLI_1963_NO3R2bpp_nottransport | Nitrate [periplasm] + Menaquinol [cytosol] -> H2O [periplasm] + Nitrite [periplasm] + mql7 [cytosol] | several | - | - | -
ijo1366_T_ECOLI_1866_NO2t2rpp | H+ [periplasm] + Nitrite [periplasm] <-> H+ [cytosol] + no2 [cytosol] | several | - | - | -
ijo1366_T_ECOLI_1984_NO3t7pp | no2 [cytosol] + Nitrate [periplasm] -> Nitrite [periplasm] + no3 [cytosol] | several | - | - | -
ijo1366_T_ECOLI_1371_NTRIR3pp | 2 H+ [periplasm] + Nitrite [periplasm] + 3 QH2 [cytosol] -> 2 H2O [periplasm] + 3 Q [cytosol] + nh4 [periplasm] | several | - | - | -
ijo1366_ECOLI_1798_GLCDpp_nottransport | H2O [periplasm] + glc-D [periplasm] + Q [cytosol] -> H+ [periplasm] + glcn [periplasm] + QH2 [cytosol] | several | - | - | -
ijo1366_T_ECOLI_1378_CYTBO3_4pp | 0.5 O2 [cytosol] + 4 H+ [cytosol] + QH2 [cytosol] -> H2O [cytosol] + 4 H+ [periplasm] + Q [cytosol] | several | - | - | -
ijo1366_T_ECOLI_1380_NADH16pp | NADH [cytosol] + 4 H+ [cytosol] + Q [cytosol] -> NAD [cytosol] + 3 H+ [periplasm] + QH2 [cytosol] | several | - | - | -
ijo1366_T_ECOLI_1365_NO3R1pp | 2 H+ [cytosol] + no3 [cytosol] + QH2 [cytosol] -> H2O [cytosol] + 2 H+ [periplasm] + no2 [cytosol] + Q [cytosol] | several | - | - | -
ijo1366_T_ECOLI_1361_HYD1pp | 2 H+ [cytosol] + H2 [cytosol] + Q [cytosol] -> 2 H+ [periplasm] + QH2 [cytosol] | several | - | - | -
ijo1366_T_ECOLI_1359_CYTBDpp | 0.5 O2 [cytosol] + 2 H+ [cytosol] + QH2 [cytosol] -> H2O [cytosol] + 2 H+ [periplasm] + Q [cytosol] | several | - | - | -
Formate dehydrogenase (quinone-8) (periplasm) | for [periplasm] + 2 H+ [cytosol] + Q [cytosol] -> co2 [periplasm] + H+ [periplasm] + QH2 [cytosol] | several | - | - | -
ijo1366_T_ECOLI_1985_NO2tex | no2 [extracellular space] <-> Nitrite [periplasm] | several | - | - | -
ijo1366_T_ECOLI_1364_NO3R2pp | 2 H+ [cytosol] + no3 [cytosol] + Menaquinol [cytosol] -> H2O [cytosol] + 2 H+ [periplasm] + no2 [cytosol] + mql7 [cytosol] | several | - | - | -
ECOLI_1751_FDH5pp_nottransport | for [periplasm] + 2 H+ [cytosol] + mql7 [cytosol] -> CO2 [cytosol] + H+ [periplasm] + Menaquinol [cytosol] | several | - | - | -
ijo1366_T_ECOLI_1363_CYTBD2pp | 0.5 O2 [cytosol] + 2 H+ [cytosol] + Menaquinol [cytosol] -> H2O [cytosol] + 2 H+ [periplasm] + mql7 [cytosol] | several | - | - | -
Formate Dehydrogenase (menaquinone-8) (periplasm) | for [periplasm] + 2 H+ [cytosol] + mql7 [cytosol] -> co2 [periplasm] + H+ [periplasm] + Menaquinol [cytosol] | several | - | - | -
ijo1366_ECOLI_1863_TMAOR1pp_nottransport | H+ [periplasm] + tmao [periplasm] + Menaquinol [cytosol] -> H2O [periplasm] + tma [periplasm] + mql7 [cytosol] | several | - | - | -
ijo1366_T_ECOLI_2043_TMAtex | tma [extracellular space] <-> tma [periplasm] | several | - | - | -
ijo1366_T_ECOLI_1753_FORt2pp | for [periplasm] + H+ [periplasm] -> for [cytosol] + H+ [cytosol] | several | - | - | -
ijo1366_T_ECOLI_1749_FORtppi | for [cytosol] -> for [periplasm] | several | - | - | -
ijo1366_T_ECOLI_1823_GLYC3Ptex | glyc3p [extracellular space] <-> glyc3p [periplasm] | several | - | - | -
ijo1366_T_ECOLI_1569_GLYC3Pabcpp | H2O [cytosol] + ATP [cytosol] + glyc3p [periplasm] -> ADP [cytosol] + Phosphate [cytosol] + H+ [cytosol] + Glycerol-3-phosphate [cytosol] | several | - | - | -
ijo1366_T_ECOLI_1824_GLYC3Pt6pp | Phosphate [cytosol] + glyc3p [periplasm] -> Phosphate [periplasm] + Glycerol-3-phosphate [cytosol] | several | - | - | -
ijo1366_T_ECOLI_1976_NH4tex | nh4 [extracellular space] <-> nh4 [periplasm] | several | - | - | -
ijo1366_T_ECOLI_1730_FALDtex | fald [extracellular space] <-> fald [periplasm] | several | - | - | -
ijo1366_T_ECOLI_1731_FALDtpp | fald [periplasm] <-> Formaldehyde [cytosol] | several | - | - | -
ijo1366_T_ECOLI_2016_PSERtex | pser-L [extracellular space] <-> pser-L [periplasm] | several | - | - | -
ijo1366_T_ECOLI_1936_MALtex | mal-L [extracellular space] <-> mal-L [periplasm] | several | - | - | -
ijo1366_T_ECOLI_1376_MALt2_3pp | 3 H+ [periplasm] + mal-L [periplasm] -> 3 H+ [cytosol] + L-Malate [cytosol] | several | - | - | -
L-malate transport out via proton antiport (periplasm) | H+ [periplasm] + L-Malate [cytosol] -> H+ [cytosol] + mal-L [periplasm] | several | - | - | -
ijo1366_T_ECOLI_1368_MALt2_2pp | 2 H+ [periplasm] + mal-L [periplasm] -> 2 H+ [cytosol] + L-Malate [cytosol] | several | - | - | -
ijo1366_T_ECOLI_1650_CBL1tonex | H+ [periplasm] + cbl1 [extracellular space] -> H+ [cytosol] + cbl1 [periplasm] | several | - | - | -
ijo1366_T_ECOLI_1525_CBL1abcpp | H2O [cytosol] + ATP [cytosol] + cbl1 [periplasm] -> ADP [cytosol] + Phosphate [cytosol] + H+ [cytosol] + cbl1 [cytosol] | several | - | - | -
ijo1366_T_ECOLI_1687_CYStex | cys-L [extracellular space] <-> cys-L [periplasm] | several | - | - | -
ijo1366_T_ECOLI_1549_CYSabcpp | H2O [cytosol] + ATP [cytosol] + cys-L [periplasm] -> ADP [cytosol] + Phosphate [cytosol] + H+ [cytosol] + L-Cysteine [cytosol] | several | - | - | -
ijo1366_T_ECOLI_1548_CYSabc2pp | H2O [cytosol] + ATP [cytosol] + L-Cysteine [cytosol] -> ADP [cytosol] + Phosphate [cytosol] + H+ [cytosol] + cys-L [periplasm] | several | - | - | -
ijo1366_T_ECOLI_1686_CYStpp | L-Cysteine [cytosol] -> cys-L [periplasm] | several | - | - | -
T_ECOLI_1739_FE3HOXUtex | H+ [periplasm] + fe3hox-un [cytosol] -> H+ [cytosol] + fe3hox-un [periplasm] | several | - | - | -
T_ECOLI_1740_FE3HOXUtpp | H+ [periplasm] + fe3hox-un [periplasm] -> H+ [cytosol] + fe3hox-un [extracellular space] | several | - | - | -
Fe(III)hydroxamate unloaded secretion (extracellular) | H+ [periplasm] + fe3hox-un [periplasm] -> H+ [cytosol] + fe3hox-un [extracellular space] | several | - | - | -
ijo1366_T_ECOLI_1779_GALCTtex | galct-D [extracellular space] <-> galct-D [periplasm] | several | - | - | -
ijo1366_T_ECOLI_1780_GALCTt2rpp | H+ [periplasm] + galct-D [periplasm] <-> H+ [cytosol] + galct-D [cytosol] | several | - | - | -
ijo1366_T_ECOLI_1685_CYSDtex | cys-D [extracellular space] <-> D-Cysteine [periplasm] | several | - | - | -
ijo1366_T_ECOLI_1547_CYSDabcpp | H2O [cytosol] + ATP [cytosol] + D-Cysteine [periplasm] -> ADP [cytosol] + Phosphate [cytosol] + H+ [cytosol] + D-Cysteine [cytosol] | several | - | - | -
ijo1366_T_ECOLI_1828_GMPtex | gmp [extracellular space] <-> gmp [periplasm] | several | - | - | -
ijo1366_T_ECOLI_1775_GALBDtex | gal-bD [extracellular space] <-> gal-bD [periplasm] | several | - | - | -
ijo1366_T_ECOLI_1604_PE120abcpp | H2O [cytosol] + ATP [cytosol] + Phosphatidylethanolamine (didodecanoyl, n-C12:0) [cytosol] -> ADP [cytosol] + Phosphate [cytosol] + H+ [cytosol] + pe120 [periplasm] | several | - | - | -
ijo1366_T_ECOLI_1662_CO2tpp | co2 [periplasm] <-> CO2 [cytosol] | several | - | - | -
ijo1366_T_ECOLI_2070_XMPtex | xmp [extracellular space] <-> xmp [periplasm] | several | - | - | -
ijo1366_T_ECOLI_1387_12DGR181tipp | 12dgr181 [periplasm] -> 1,2-Diacyl-sn-glycerol (dioctadec-11-enoyl, n-C18:1) [cytosol] | several | - | - | -
ijo1366_T_ECOLI_1425_2AGPA161tipp | 2hdec9eg3p [periplasm] -> 2-hexadec-9-enoyl-sn-glycerol 3-phosphate [cytosol] | several | - | - | -
ijo1366_T_ECOLI_2018_PYRtex | Pyruvate [extracellular space] <-> pyr [periplasm] | several | - | - | -
ijo1366_T_ECOLI_2046_TRPtex | trp-L [extracellular space] <-> trp-L [periplasm] | several | - | - | -
ijo1366_T_ECOLI_1885_TRPt2rpp | trp-L [periplasm] + H+ [periplasm] <-> L-Tryptophan [cytosol] + H+ [cytosol] | several | - | - | -
ijo1366_T_ECOLI_2015_PSCLYStex | psclys [extracellular space] <-> psclys [periplasm] | several | - | - | -
ijo1366_T_ECOLI_1872_PSCLYSt2pp | H+ [periplasm] + psclys [periplasm] -> H+ [cytosol] + Psicoselysine [cytosol] | several | - | - | -
ijo1366_T_ECOLI_1413_2AGPG141tipp | 2agpg141 [periplasm] -> 2-Acyl-sn-glycero-3-phosphoglycerol (n-C14:1) [cytosol] | several | - | - | -
ijo1366_ECOLI_1497_AGM3Pt2pp_nottransport | H+ [periplasm] + anhgm3p [periplasm] -> H+ [cytosol] + N-Acetyl-D-glucosamine(anhydrous)N-Acetylmuramyl-tripeptide [cytosol] | several | - | - | -
ijo1366_T_ECOLI_1390_12PPDStex | 12ppd-S [extracellular space] <-> 12ppd-S [periplasm] | several | - | - | -
ijo1366_T_ECOLI_1391_12PPDStpp | 12ppd-S [periplasm] <-> 12ppd-S [cytosol] | several | - | - | -
ijo1366_T_ECOLI_2023_DSERtex | ser-D [extracellular space] <-> ser-D [periplasm] | several | - | - | -
ijo1366_T_ECOLI_1876_DSERt2pp | H+ [periplasm] + ser-D [periplasm] -> H+ [cytosol] + ser-D [cytosol] | several | - | - | -
ijo1366_T_ECOLI_1622_PGP161abcpp | H2O [cytosol] + ATP [cytosol] + Phosphatidylglycerophosphate (dihexadec-9-enoyl, n-C16:1) [cytosol] -> ADP [cytosol] + Phosphate [cytosol] + H+ [cytosol] + pgp161 [periplasm] | several | - | - | -
ijo1366_T_ECOLI_1776_GALtex | gal [extracellular space] <-> gal [periplasm] | several | - | - | -
ijo1366_T_ECOLI_1564_GALabcpp | H2O [cytosol] + ATP [cytosol] + gal [periplasm] -> ADP [cytosol] + Phosphate [cytosol] + H+ [cytosol] + gal [cytosol] | several | - | - | -
ijo1366_T_ECOLI_1777_GALt2pp | H+ [periplasm] + gal [periplasm] -> H+ [cytosol] + gal [cytosol] | several | - | - | -
ijo1366_T_ECOLI_1433_3CMPtex | 3'-CMP [extracellular space] <-> 3cmp [periplasm] | several | - | - | -
ijo1366_T_ECOLI_1655_CHLtex | chol [extracellular space] <-> chol [periplasm] | several | - | - | -
ijo1366_T_ECOLI_1528_CHLabcpp | H2O [cytosol] + ATP [cytosol] + chol [periplasm] -> ADP [cytosol] + Phosphate [cytosol] + H+ [cytosol] + chol [cytosol] | several | - | - | -
ijo1366_T_ECOLI_1656_CHLt2pp | H+ [periplasm] + chol [periplasm] -> H+ [cytosol] + chol [cytosol] | several | - | - | -
ijo1366_T_ECOLI_1927_4PEPTtex | LalaDgluMdapDala [extracellular space] <-> LalaDgluMdapDala [periplasm] | several | - | - | -
ijo1366_ECOLI_1928_4PEPTabcpp_nottransport | H2O [cytosol] + ATP [cytosol] + LalaDgluMdapDala [periplasm] -> ADP [cytosol] + Phosphate [cytosol] + H+ [cytosol] + L-alanine-D-glutamate-meso-2,6-diaminoheptanedioate-D-alanine [cytosol] | several | - | - | -
ijo1366_T_ECOLI_1453_ACGALtex | acgal [extracellular space] <-> acgal [periplasm] | several | - | - | -
ijo1366_T_ECOLI_1978_NI2tex | ni2 [extracellular space] <-> ni2 [periplasm] | several | - | - | -
ijo1366_T_ECOLI_1595_NI2uabcpp | H2O [cytosol] + ATP [cytosol] + ni2 [periplasm] -> ADP [cytosol] + Phosphate [cytosol] + H+ [cytosol] + ni2 [cytosol] | several | - | - | -
ijo1366_T_ECOLI_1594_NI2abcpp | H2O [cytosol] + ATP [cytosol] + ni2 [cytosol] -> ADP [cytosol] + Phosphate [cytosol] + H+ [cytosol] + ni2 [periplasm] | several | - | - | -
ijo1366_T_ECOLI_1979_NI2tpp | ni2 [periplasm] -> ni2 [cytosol] | several | - | - | -
ijo1366_T_ECOLI_1865_NI2t3pp | H+ [periplasm] + ni2 [cytosol] -> H+ [cytosol] + ni2 [periplasm] | several | - | - | -
ijo1366_T_ECOLI_1726_ETOHtex | etoh [extracellular space] <-> etoh [periplasm] | several | - | - | -
T_ECOLI_1727_ETOHt2rpp | H+ [periplasm] + etoh [periplasm] <-> H+ [cytosol] + etoh [cytosol] | several | - | - | -
Ethanol reversible transport via diffusion (periplasm) | etoh [periplasm] <-> etoh [cytosol] | several | - | - | -
ijo1366_T_ECOLI_1398_23CGMPtex | 23cgmp [extracellular space] <-> 23cgmp [periplasm] | several | - | - | -
ijo1366_T_ECOLI_1597_PA120abcpp | H2O [cytosol] + ATP [cytosol] + 1,2-didodecanoyl-sn-glycerol 3-phosphate [cytosol] -> ADP [cytosol] + Phosphate [cytosol] + H+ [cytosol] + pa120 [periplasm] | several | - | - | -
T_ECOLI_1115_DM_OXAM | oxam [cytosol] -> oxam [extracellular space] | several | - | - | -
ijo1366_T_ECOLI_1612_PG140abcpp | H2O [cytosol] + ATP [cytosol] + Phosphatidylglycerol (ditetradecanoyl, n-C14:0) [cytosol] -> ADP [cytosol] + Phosphate [cytosol] + H+ [cytosol] + pg140 [periplasm] | several | - | - | -
ijo1366_T_ECOLI_1458_ACMANAtex | acmana [extracellular space] <-> acmana [periplasm] | several | - | - | -
ijo1366_T_ECOLI_1459_ACMANAptspp | Phosphoenolpyruvate [cytosol] + acmana [periplasm] -> Pyruvate [cytosol] + acmanap [cytosol] | several | - | - | -
ijo1366_T_ECOLI_1419_DDGLCNtex | 2ddglcn [extracellular space] <-> 2ddglcn [periplasm] | several | - | - | -
ijo1366_T_ECOLI_1420_DDGLCNt2rpp | H+ [periplasm] + 2ddglcn [periplasm] <-> H+ [cytosol] + 2ddglcn [cytosol] | several | - | - | -
ijo1366_T_ECOLI_1773_G6Ptex | g6p [extracellular space] <-> g6p [periplasm] | several | - | - | -
ijo1366_T_ECOLI_1774_G6Pt6_2pp | 2 Phosphate [cytosol] + g6p [periplasm] -> 2 Phosphate [periplasm] + D-glucose-6-phosphate [cytosol] | several | - | - | -
ijo1366_T_ECOLI_1617_PG181abcpp | H2O [cytosol] + ATP [cytosol] + Phosphatidylglycerol (dioctadec-11-enoyl, n-C18:1) [cytosol] -> ADP [cytosol] + Phosphate [cytosol] + H+ [cytosol] + pg181 [periplasm] | several | - | - | -
ijo1366_T_ECOLI_1990_O2tex | o2 [extracellular space] <-> O2 [periplasm] | several | - | - | -
ijo1366_T_ECOLI_1682_CYANtex | cyan [extracellular space] <-> cyan [periplasm] | several | - | - | -
ijo1366_T_ECOLI_1911_HYXNtex | hxan [extracellular space] <-> hxan [periplasm] | several | - | - | -
ijo1366_T_ECOLI_1912_HYXNtpp | hxan [periplasm] <-> HYXN [cytosol] | several | - | - | -
ijo1366_T_ECOLI_1451_ACALDtex | Acetaldehyde [extracellular space] <-> acald [periplasm] | several | - | - | -
ijo1366_T_ECOLI_1452_ACALDtpp | acald [periplasm] <-> Acetaldehyde [cytosol] | several | - | - | -
ijo1366_T_ECOLI_1606_PE141abcpp | H2O [cytosol] + ATP [cytosol] + Phosphatidylethanolamine (ditetradec-7-enoyl, n-C14:1) [cytosol] -> ADP [cytosol] + Phosphate [cytosol] + H+ [cytosol] + pe141 [periplasm] | several | - | - | -
ijo1366_T_ECOLI_1683_CYNTtex | cynt [extracellular space] <-> cynt [periplasm] | several | - | - | -
ijo1366_T_ECOLI_1684_CYNTt2pp | H+ [periplasm] + cynt [periplasm] -> H+ [cytosol] + cynt [cytosol] | several | - | - | -
ijo1366_T_ECOLI_1437_HPPPNtex | 3hpppn [extracellular space] <-> 3hpppn [periplasm] | several | - | - | -
ijo1366_T_ECOLI_1438_HPPPNt2rpp | 3hpppn [periplasm] + H+ [periplasm] <-> 3-(3-hydroxy-phenyl)propionate [cytosol] + H+ [cytosol] | several | - | - | -
ijo1366_T_ECOLI_1841_HOMt2pp | H+ [periplasm] + hom-L [cytosol] -> H+ [cytosol] + hom-L [periplasm] | several | - | - | -
ijo1366_T_ECOLI_1909_HOMtex | hom-L [extracellular space] <-> hom-L [periplasm] | several | - | - | -
ijo1366_T_ECOLI_1757_FRULYStex | frulys [extracellular space] <-> frulys [periplasm] | several | - | - | -
ijo1366_T_ECOLI_1758_FRULYSt2pp | H+ [periplasm] + frulys [periplasm] -> H+ [cytosol] + Fructoselysine [cytosol] | several | - | - | -
ijo1366_T_ECOLI_1787_GALURtex | galur [extracellular space] <-> galur [periplasm] | several | - | - | -
ijo1366_T_ECOLI_1788_GALURt2rpp | H+ [periplasm] + galur [periplasm] <-> H+ [cytosol] + galur [cytosol] | several | - | - | -
ijo1366_T_ECOLI_1789_GAMtex | gam [extracellular space] <-> gam [periplasm] | several | - | - | -
ijo1366_T_ECOLI_1790_GAMptspp | Phosphoenolpyruvate [cytosol] + gam [periplasm] -> Pyruvate [cytosol] + gam6p [cytosol] | several | - | - | -
ijo1366_T_ECOLI_1804_GLCURtex | Glucuronate [extracellular space] <-> glcur [periplasm] | several | - | - | -
ijo1366_T_ECOLI_1805_GLCURt2rpp | H+ [periplasm] + glcur [periplasm] <-> H+ [cytosol] + glcur [cytosol] | several | - | - | -
ijo1366_T_ECOLI_2028_SO3tex | so3 [extracellular space] <-> so3 [periplasm] | several | - | - | -
ijo1366_T_ECOLI_1908_HIStex | his-L [extracellular space] <-> his-L [periplasm] | several | - | - | -
ijo1366_T_ECOLI_1840_HISt2rpp | H+ [periplasm] + his-L [periplasm] <-> H+ [cytosol] + L-Histidine [cytosol] | several | - | - | -
ijo1366_T_ECOLI_1573_HISabcpp | H2O [cytosol] + ATP [cytosol] + his-L [periplasm] -> ADP [cytosol] + Phosphate [cytosol] + H+ [cytosol] + L-Histidine [cytosol] | several | - | - | -
ijo1366_T_ECOLI_1626_PIuabcpp | H2O [cytosol] + ATP [cytosol] + Phosphate [periplasm] -> ADP [cytosol] + 2 Phosphate [cytosol] + H+ [cytosol] | several | - | - | -
ijo1366_T_ECOLI_1680_CU2tex | cu2 [extracellular space] <-> cu2 [periplasm] | several | - | - | -
ijo1366_T_ECOLI_1681_CU2tpp | cu2 [periplasm] -> cu2 [cytosol] | several | - | - | -
ijo1366_T_ECOLI_1546_CU2abcpp | H2O [cytosol] + ATP [cytosol] + cu2 [cytosol] -> ADP [cytosol] + Phosphate [cytosol] + H+ [cytosol] + cu2 [periplasm] | several | - | - | -
ijo1366_T_ECOLI_1811_GLYtex | gly [extracellular space] <-> gly [periplasm] | several | - | - | -
ijo1366_T_ECOLI_1812_GLYt2pp | gly [periplasm] + H+ [periplasm] -> Glycine [cytosol] + H+ [cytosol] | several | - | - | -
ijo1366_T_ECOLI_2071_XTSNtex | xtsn [extracellular space] <-> xtsn [periplasm] | several | - | - | -
ijo1366_T_ECOLI_1893_XTSNt2rpp | H+ [periplasm] + xtsn [periplasm] <-> H+ [cytosol] + xtsn [cytosol] | several | - | - | -
ijo1366_T_ECOLI_2067_VALtex | val-L [extracellular space] <-> L-Valine [periplasm] | several | - | - | -
ijo1366_T_ECOLI_1891_VALt2rpp | H+ [periplasm] + L-Valine [periplasm] <-> H+ [cytosol] + L-Valine [cytosol] | several | - | - | -
ijo1366_T_ECOLI_1639_VALabcpp | H2O [cytosol] + ATP [cytosol] + L-Valine [periplasm] -> ADP [cytosol] + Phosphate [cytosol] + H+ [cytosol] + L-Valine [cytosol] | several | - | - | -
ijo1366_T_ECOLI_1910_HXAtex | hxa [extracellular space] <-> hxa [periplasm] | several | - | - | -
ijo1366_ECOLI_1533_FACOAL60t2pp_nottransport | ATP [cytosol] + CoA [cytosol] + H+ [periplasm] + hxa [periplasm] -> PPi [cytosol] + AMP [cytosol] + H+ [cytosol] + hxcoa [cytosol] | several | - | - | -
ijo1366_T_ECOLI_1842_HEXt2rpp | H+ [periplasm] + hxa [periplasm] <-> H+ [cytosol] + hxa [cytosol] | several | - | - | -
ijo1366_T_ECOLI_1406_2AGPE141tipp | 2agpe141 [periplasm] -> 2-Acyl-sn-glycero-3-phosphoethanolamine (n-C14:1) [cytosol] | several | - | - | -
ijo1366_T_ECOLI_1625_PHEMEabcpp | H2O [cytosol] + ATP [cytosol] + Heme [cytosol] -> ADP [cytosol] + Phosphate [cytosol] + pheme [periplasm] + H+ [cytosol] | several | - | - | -
ijo1366_T_ECOLI_2005_PHEMEtiex | pheme [periplasm] -> pheme [extracellular space] | several | - | - | -
ijo1366_T_ECOLI_1400_23DAPPAtex | 23dappa [extracellular space] <-> 23dappa [periplasm] | several | - | - | -
ijo1366_T_ECOLI_1401_23DAPPAt2pp | H+ [periplasm] + 23dappa [periplasm] -> H+ [cytosol] + 2,3-Diaminopropionate [cytosol] | several | - | - | -

Subsystem: Transport